Lactobacillus plantarum strain FBR6 (Tjmoutinho/Lactobacillus): Sphingolipid metabolism
Organism: Lactiplantibacillus plantarum
5 reactions and 4 genes.
The model file names no subsystems; reactions are grouped by the subsystem or pathway that their identifiers have in BiGG, VMH, KEGG or MetaCyc, so a group may be only a fragment of its pathway.

reaction | equation | compartment | EC | gene rule | PMID
beta-D-Galactosyl-1,4-beta-D-glucosylceramide galactohydrolase | H2O + LacCer <=> Galactose + Glucocerebroside | cytosol | 3.2.1.23 | 1590_._198_._peg_._1832 | -
beta-D-Galactosyl-1,4-beta-D-glucosylceramide galactohydrolase | H2O + LacCer <=> beta D-Galactose + Glucocerebroside | cytosol | 3.2.1.23 | 1590_._198_._peg_._1832 | -
Sphingomyelin cholinephosphohydrolase | H2O + Sphingomyelin <=> H+ + Ceramide + Phosphocholine | cytosol | 3.1.4.12 | 1590_._198_._peg_._1599 | -
Acylneuraminyl hydrolase | Neu5Ac + Cerebroside <=> H2O + GM4 | cytosol | 3.2.1.18 | 1590_._198_._peg_._1956 | -
CDPcholine:sphingosine cholinephosphotransferase | CDPcholine + Sphingoid <=> CMP + H+ + Sphingosyl-phosphocholine | cytosol | 2.7.8.10 | 1590_._198_._peg_._217 | -